# Cardiolipin Biosynthesis CL(18:2(9Z,12Z)/14:0/22:5(7Z,10Z,13Z,16Z,19Z)/16:1(9Z)) (SMP0216796)

Organism: Homo sapiens
Category: Metabolite Pathway / Metabolic

## Description
Cardiolipin (CL) is an important component of the inner mitochondrial membrane where it constitutes about 20% of the total lipid composition. It is essential for the optimal function of numerous enzymes that are involved in mitochondrial energy metabolism (Wikipedia). Cardiolipin biosynthesis occurs mainly in the mitochondria, but there also exists an alternative synthesis route for CDP-diacylglycerol that takes place in the endoplasmic reticulum. This second route may supplement this pathway. All membrane-localized enzymes are coloured dark green in the image. First, dihydroxyacetone phosphate (or glycerone phosphate) from glycolysis is used by the cytosolic enzyme glycerol-3-phosphate dehydrogenase [NAD(+)] to synthesize sn-glycerol 3-phosphate. Second, the mitochondrial outer membrane enzyme glycerol-3-phosphate acyltransferase esterifies an acyl-group to the sn-1 position of sn-glycerol 3-phosphate to form 1-acyl-sn-glycerol 3-phosphate (lysophosphatidic acid or LPA). Third, the enzyme 1-acyl-sn-glycerol-3-phosphate acyltransferase converts LPA into phosphatidic acid (PA or 1,2-diacyl-sn-glycerol 3-phosphate) by esterifying an acyl-group to the sn-2 position of the glycerol backbone. PA is then transferred to the inner mitochondrial membrane to continue cardiolipin synthesis. Fourth, magnesium-dependent phosphatidate cytidylyltransferase catalyzes the conversion of PA into CDP-diacylglycerol. Fifth, CDP-diacylglycerol--glycerol-3-phosphate 3-phosphatidyltransferase synthesizes phosphatidylglycerophosphate (PGP). Sixth, phosphatidylglycerophosphatase and protein-tyrosine phosphatase dephosphorylates PGP to form phosphatidylglycerol (PG). Last, cardiolipin synthase catalyzes the synthesis of cardiolipin by transferring a phosphatidyl group from a second CDP-diacylglycerol to PG. It requires a divalent metal cation cofactor.

## References
PMID 16678169, PMID 21173190, PMID 22409430, PMID 16460752, PMID 24549054, PMID 7772607, PMID 14702039, PMID 17974005